One subsystem of Photobacterium_sp_A22_bc66_testmultiplegenomes (TheMEMOLab/SalmonMicrobialGenomeAtlas_SMGA), a genome-scale metabolic model of an organism or community that the file does not name: 4 reactions and 5 genes.

1. Adenine Phosphoribosyltransferase, EC 2.4.2.7, 2.4.2.8
   Adenine + 5-Phospho-alpha-D-ribose 1-diphosphate → AMP + Diphosphate  (cytosol)
   Genes: Photobacterium_sp._A22_bc66__testmultiplegenomes.RAST.CDS.3017

2. Guanine Phosphoribosyltransferase, EC 2.4.2.22, 2.4.2.7, 2.4.2.8
   Guanine + 5-Phospho-alpha-D-ribose 1-diphosphate → GMP + Diphosphate  (cytosol)
   Genes: (Photobacterium_sp._A22_bc66__testmultiplegenomes.RAST.CDS.2255 or Photobacterium_sp._A22_bc66__testmultiplegenomes.RAST.CDS.825) or Photobacterium_sp._A22_bc66__testmultiplegenomes.RAST.CDS.3184

3. Hypoxanthine Phosphoribosyltransferase (Hypoxanthine), EC 2.4.2.8
   Hypoxanthine + 5-Phospho-alpha-D-ribose 1-diphosphate → IMP + Diphosphate  (cytosol)
   Genes: Photobacterium_sp._A22_bc66__testmultiplegenomes.RAST.CDS.825 or Photobacterium_sp._A22_bc66__testmultiplegenomes.RAST.CDS.2255

4. uracil phosphoribosyltransferase, EC 2.4.2.9
   5-Phospho-alpha-D-ribose 1-diphosphate + uracil → Diphosphate + UMP  (cytosol)
   Genes: Photobacterium_sp._A22_bc66__testmultiplegenomes.RAST.CDS.1055

Subsystem: Nucleotide salvage pathway